Tyrosine metabolism in Lactobacillus helveticus
Subsystem of Lactobacillus helveticus strain D76 (Tjmoutinho/Lactobacillus), a genome-scale metabolic model of Lactobacillus helveticus. It holds 3 reactions and 3 genes.
The model file names no subsystems; reactions are grouped by the subsystem or pathway that their identifiers have in BiGG, VMH, KEGG or MetaCyc, so a group may be only a fragment of its pathway.

- H+ + L-Tyrosine => CO2 + Tyramine in the cytosol. L-tyrosine carboxy-lyase (tyramine-forming) (EC 4.1.1.25, 4.1.1.28), encoded by 1587__SBML_DOT*SBML_DOT__peg_._523.
- H+ + L-Dopa <=> CO2 + Dopamine in the cytosol. 3,4-Dihydroxy-L-phenylalanine carboxy-lyase (EC 4.1.1.25, 4.1.1.28), encoded by 1587__SBML_DOT*SBML_DOT__peg_._523.
- NAD + 3,4-Dihydroxyphenylethyleneglycol <=> NADH + H+ + 3,4-Dihydroxymandelaldehyde in the cytosol. 3,4-Dihydroxyphenylethyleneglycol:NAD+ oxidoreductase (EC 1.1.1.1), encoded by 1587__SBML_DOT*SBML_DOT__peg_._1998 or 1587__SBML_DOT*SBML_DOT__peg_._456.